A KEGG organism pathway
Organism: Halomonas litopenaei (Prokaryotes > Bacteria > other Gammaproteobacteria > Halomonas)
Derived from the reference map by orthology, which does not show that the pathway is active here.
Only part of this genome's gene assignments is listed here. (part 2 of 3)

Reaction sequence 19 (genes listed for only part of it):
Step 1: beta-D-Glucose 6-phosphate <=> D-Glucono-1,5-lactone 6-phosphate. beta-D-Glucose 6-phosphate + NADP+ <=> D-Glucono-1,5-lactone 6-phosphate + NADPH + H+ (R02736, EC 1.1.1.363, 1.1.1.49). Catalysed by glucose-6-phosphate 1-dehydrogenase: zwf (ACS8MR_04130).
Step 2: D-Glucono-1,5-lactone 6-phosphate <=> 6-Phospho-D-gluconate. Reaction R02035.
Step 3: 6-Phospho-D-gluconate <=> 2-Dehydro-3-deoxy-6-phospho-D-gluconate. 6-Phospho-D-gluconate <=> 2-Dehydro-3-deoxy-6-phospho-D-gluconate + H2O (R02036, EC 4.2.1.12). Catalysed by phosphogluconate dehydratase: edd (ACS8MR_04170).
Step 4: 2-Dehydro-3-deoxy-6-phospho-D-gluconate <=> D-Glyceraldehyde 3-phosphate + Pyruvate. Reaction R05605.

Further reactions:
* Acetyl-[acyl-carrier protein] + Malonyl-[acyl-carrier protein] <=> Acetoacetyl-[acp]. Acetyl-[acyl-carrier protein] + Malonyl-[acyl-carrier protein] <=> Acetoacetyl-[acp] + CO2 + Acyl-carrier protein (R04355, EC 2.3.1.179, 2.3.1.41). Catalysed by 3-oxoacyl-[acyl-carrier-protein] synthase I: fabB (ACS8MR_18785); 3-oxoacyl-[acyl-carrier-protein] synthase II: fabF (ACS8MR_08040).
* (3R)-3-Hydroxybutanoyl-[acyl-carrier protein] <=> But-2-enoyl-[acyl-carrier protein]. (3R)-3-Hydroxybutanoyl-[acyl-carrier protein] <=> But-2-enoyl-[acyl-carrier protein] + H2O (R04428, EC 4.2.1.59). Catalysed by 3-hydroxyacyl-[acyl-carrier protein] dehydratase / trans-2-decenoyl-[acyl-carrier protein] isomerase: fabA (ACS8MR_18780).
* Butyryl-[acp] + Malonyl-[acyl-carrier protein] <=> 3-Oxohexanoyl-[acp]. Butyryl-[acp] + Malonyl-[acyl-carrier protein] <=> 3-Oxohexanoyl-[acp] + CO2 + Acyl-carrier protein (R04952, EC 2.3.1.179, 2.3.1.41). Catalysed by 3-oxoacyl-[acyl-carrier-protein] synthase I: fabB; 3-oxoacyl-[acyl-carrier-protein] synthase II: fabF.
* (3R)-3-Hydroxyhexanoyl-[acyl-carrier protein] <=> trans-Hex-2-enoyl-[acp]. (3R)-3-Hydroxyhexanoyl-[acyl-carrier protein] <=> trans-Hex-2-enoyl-[acp] + H2O (R04954, EC 4.2.1.59). Catalysed by 3-hydroxyacyl-[acyl-carrier protein] dehydratase / trans-2-decenoyl-[acyl-carrier protein] isomerase: fabA.
* Hexanoyl-[acp] + Malonyl-[acyl-carrier protein] <=> 3-Oxooctanoyl-[acp]. Hexanoyl-[acp] + Malonyl-[acyl-carrier protein] <=> 3-Oxooctanoyl-[acp] + CO2 + Acyl-carrier protein (R04957, EC 2.3.1.179, 2.3.1.41). Catalysed by 3-oxoacyl-[acyl-carrier-protein] synthase I: fabB; 3-oxoacyl-[acyl-carrier-protein] synthase II: fabF.
* (3R)-3-Hydroxyoctanoyl-[acyl-carrier protein] <=> trans-Oct-2-enoyl-[acp]. (3R)-3-Hydroxyoctanoyl-[acyl-carrier protein] <=> trans-Oct-2-enoyl-[acp] + H2O (R04537, EC 4.2.1.59). Catalysed by 3-hydroxyacyl-[acyl-carrier protein] dehydratase / trans-2-decenoyl-[acyl-carrier protein] isomerase: fabA.
* Octanoyl-[acp] + Malonyl-[acyl-carrier protein] <=> 3-Oxodecanoyl-[acp]. Octanoyl-[acp] + Malonyl-[acyl-carrier protein] <=> 3-Oxodecanoyl-[acp] + CO2 + Acyl-carrier protein (R04960, EC 2.3.1.179, 2.3.1.41). Catalysed by 3-oxoacyl-[acyl-carrier-protein] synthase I: fabB; 3-oxoacyl-[acyl-carrier-protein] synthase II: fabF.
* (3R)-3-Hydroxydecanoyl-[acyl-carrier protein] <=> trans-Dec-2-enoyl-[acp]. (3R)-3-Hydroxydecanoyl-[acyl-carrier protein] <=> trans-Dec-2-enoyl-[acp] + H2O (R04535, EC 4.2.1.59). Catalysed by 3-hydroxyacyl-[acyl-carrier protein] dehydratase / trans-2-decenoyl-[acyl-carrier protein] isomerase: fabA.
* Decanoyl-[acp] + Malonyl-[acyl-carrier protein] <=> 3-Oxododecanoyl-[acp]. Decanoyl-[acp] + Malonyl-[acyl-carrier protein] <=> 3-Oxododecanoyl-[acp] + CO2 + Acyl-carrier protein (R04963, EC 2.3.1.179, 2.3.1.41). Catalysed by 3-oxoacyl-[acyl-carrier-protein] synthase I: fabB; 3-oxoacyl-[acyl-carrier-protein] synthase II: fabF.
* (3R)-3-Hydroxydodecanoyl-[acyl-carrier protein] <=> trans-Dodec-2-enoyl-[acp]. (3R)-3-Hydroxydodecanoyl-[acyl-carrier protein] <=> trans-Dodec-2-enoyl-[acp] + H2O (R04965, EC 4.2.1.59). Catalysed by 3-hydroxyacyl-[acyl-carrier protein] dehydratase / trans-2-decenoyl-[acyl-carrier protein] isomerase: fabA.
* Dodecanoyl-[acyl-carrier protein] + Malonyl-[acyl-carrier protein] <=> 3-Oxotetradecanoyl-[acp]. Dodecanoyl-[acyl-carrier protein] + Malonyl-[acyl-carrier protein] <=> 3-Oxotetradecanoyl-[acp] + CO2 + Acyl-carrier protein (R04726, EC 2.3.1.179, 2.3.1.41). Catalysed by 3-oxoacyl-[acyl-carrier-protein] synthase I: fabB; 3-oxoacyl-[acyl-carrier-protein] synthase II: fabF.
* (3R)-3-Hydroxytetradecanoyl-[acyl-carrier protein] <=> trans-Tetradec-2-enoyl-[acp]. (3R)-3-Hydroxytetradecanoyl-[acyl-carrier protein] <=> trans-Tetradec-2-enoyl-[acp] + H2O (R04568, EC 4.2.1.59). Catalysed by 3-hydroxyacyl-[acyl-carrier protein] dehydratase / trans-2-decenoyl-[acyl-carrier protein] isomerase: fabA.
* Tetradecanoyl-[acp] + Malonyl-[acyl-carrier protein] <=> 3-Oxohexadecanoyl-[acp]. Tetradecanoyl-[acp] + Malonyl-[acyl-carrier protein] <=> 3-Oxohexadecanoyl-[acp] + CO2 + Acyl-carrier protein (R04968, EC 2.3.1.179, 2.3.1.41). Catalysed by 3-oxoacyl-[acyl-carrier-protein] synthase I: fabB; 3-oxoacyl-[acyl-carrier-protein] synthase II: fabF.
* (3R)-3-Hydroxypalmitoyl-[acyl-carrier protein] <=> trans-Hexadec-2-enoyl-[acp]. (3R)-3-Hydroxypalmitoyl-[acyl-carrier protein] <=> trans-Hexadec-2-enoyl-[acp] + H2O (R04544, EC 4.2.1.59). Catalysed by 3-hydroxyacyl-[acyl-carrier protein] dehydratase / trans-2-decenoyl-[acyl-carrier protein] isomerase: fabA.
* Acetyl-CoA <=> Malonyl-CoA. ATP + Acetyl-CoA + HCO3- <=> ADP + Orthophosphate + Malonyl-CoA (R00742, EC 6.4.1.2). Catalysed by acetyl-CoA carboxylase, biotin carboxylase subunit: accC (ACS8MR_12760); acetyl-CoA carboxylase carboxyl transferase subunit beta: accD (ACS8MR_12315).
* 3-Hydroxypropionyl-CoA <=> Propenoyl-CoA. 3-Hydroxypropionyl-CoA <=> Propenoyl-CoA + H2O (R03045, EC 4.2.1.17). Catalysed by 3-hydroxyacyl-CoA dehydrogenase / enoyl-CoA hydratase / 3-hydroxybutyryl-CoA epimerase / enoyl-CoA isomerase: fadB.
* Acetaldehyde <=> Acetyl-CoA. Acetaldehyde + CoA + NAD+ <=> Acetyl-CoA + NADH + H+ (R00228, EC 1.2.1.10). Catalysed by acetaldehyde dehydrogenase / alcohol dehydrogenase: adhE (ACS8MR_02165).
* 3-Oxo-OPC8-CoA <=> OPC6-CoA. OPC6-CoA + Acetyl-CoA <=> CoA + 3-Oxo-OPC8-CoA (R07891, EC 2.3.1.16). Catalysed by acetyl-CoA acyltransferase: fadA.
* 3-Oxo-OPC6-CoA <=> OPC4-CoA. OPC4-CoA + Acetyl-CoA <=> CoA + 3-Oxo-OPC6-CoA (R07895, EC 2.3.1.16). Catalysed by acetyl-CoA acyltransferase: fadA.
* 3-Oxo-OPC4-CoA <=> (+)-7-Isojasmonic acid CoA. (+)-7-Isojasmonic acid CoA + Acetyl-CoA <=> CoA + 3-Oxo-OPC4-CoA (R07899, EC 2.3.1.16). Catalysed by acetyl-CoA acyltransferase: fadA.
* Pyruvate <=> Phosphoenolpyruvate. ATP + Pyruvate + H2O <=> AMP + Phosphoenolpyruvate + Orthophosphate (R00199, EC 2.7.9.2). Catalysed by pyruvate, water dikinase: ppsA (ACS8MR_09155).
* Phosphoenolpyruvate <=> Oxaloacetate. Orthophosphate + Oxaloacetate <=> H2O + Phosphoenolpyruvate + CO2 (R00345, EC 4.1.1.31). Catalysed by phosphoenolpyruvate carboxylase: ppc (ACS8MR_08260).
* 2-Oxoglutarate <=> L-Glutamate. L-Glutamate + NADP+ + H2O <=> 2-Oxoglutarate + Ammonia + NADPH + H+ (R00248, EC 1.4.1.13). Catalysed by glutamate synthase (NADPH) large chain: gltB (ACS8MR_17305).
* D-Ribose 5-phosphate <=> D-Ribulose 5-phosphate (R01056, EC 5.3.1.6). Catalysed by ribose 5-phosphate isomerase A: rpiA (ACS8MR_00285).
* 6-(Hydroxymethyl)-7,8-dihydropterin <=> Dihydropteroate. 6-(Hydroxymethyl)-7,8-dihydropterin + 4-Aminobenzoate <=> Dihydropteroate + H2O (R03066, EC 2.5.1.15). Catalysed by dihydropteroate synthase: folP (ACS8MR_01280).
* 6-Hydroxymethyl-7,8-dihydropterin diphosphate <=> Dihydropteroate. 6-Hydroxymethyl-7,8-dihydropterin diphosphate + 4-Aminobenzoate <=> Diphosphate + Dihydropteroate (R03067, EC 2.5.1.15). Catalysed by dihydropteroate synthase: folP.
* Dihydrofolate <=> Tetrahydrofolate. Tetrahydrofolate + NAD+ <=> Dihydrofolate + NADH + H+ (R00936, EC 1.5.1.3). Catalysed by dihydromonapterin reductase / dihydrofolate reductase: folM (ACS8MR_17480).
* Dihydrofolate <=> Tetrahydrofolate. Tetrahydrofolate + NADP+ <=> Dihydrofolate + NADPH + H+ (R00939, EC 1.5.1.3). Catalysed by dihydromonapterin reductase / dihydrofolate reductase: folM.
* 5'-Methylthioadenosine <=> 5-Methylthio-D-ribose. 5'-Methylthioadenosine + H2O <=> Adenine + 5-Methylthio-D-ribose (R01401, EC 3.2.2.9). Catalysed by adenosylhomocysteine nucleosidase: mtnN (ACS8MR_10780).
* Pyruvate <=> (S)-2-Acetolactate. (S)-2-Acetolactate + CO2 <=> 2 Pyruvate (R00226, EC 2.2.1.6). Catalysed by acetolactate synthase I/III small subunit: ilvN (ACS8MR_18105).
* 2-Oxobutanoate <=> (S)-2-Aceto-2-hydroxybutanoate. Pyruvate + 2-Oxobutanoate <=> (S)-2-Aceto-2-hydroxybutanoate + CO2 (R08648, EC 2.2.1.6). Catalysed by acetolactate synthase I/III small subunit: ilvN.
* Phosphoenolpyruvate <=> Pyruvate. ATP + Pyruvate <=> ADP + Phosphoenolpyruvate (R00200, EC 2.7.1.40). Catalysed by pyruvate kinase: pyk (ACS8MR_16145).
* L-Histidinol <=> L-Histidinal. L-Histidinol + NAD+ <=> L-Histidinal + NADH + H+ (R03012, EC 1.1.1.23). Catalysed by histidinol dehydrogenase: hisD (ACS8MR_07730).
* L-Histidinal <=> L-Histidine. L-Histidinal + H2O + NAD+ <=> L-Histidine + NADH + H+ (R01163, EC 1.1.1.23). Catalysed by histidinol dehydrogenase: hisD.
* UDP-N-acetyl-alpha-D-glucosamine <=> UDP-3-O-(3-hydroxytetradecanoyl)-N-acetylglucosamine. (3R)-3-Hydroxytetradecanoyl-[acyl-carrier protein] + UDP-N-acetyl-alpha-D-glucosamine <=> Acyl-carrier protein + UDP-3-O-(3-hydroxytetradecanoyl)-N-acetylglucosamine (R04567, EC 2.3.1.129). Catalysed by UDP-N-acetylglucosamine acyltransferase: lpxA (ACS8MR_17530).
* UDP-3-O-(3-hydroxytetradecanoyl)-N-acetylglucosamine <=> UDP-3-O-(3-hydroxytetradecanoyl)-D-glucosamine. UDP-3-O-(3-hydroxytetradecanoyl)-N-acetylglucosamine + H2O <=> UDP-3-O-(3-hydroxytetradecanoyl)-D-glucosamine + Acetate (R04587, EC 3.5.1.108). Catalysed by UDP-3-O-[3-hydroxymyristoyl] N-acetylglucosamine deacetylase: lpxC (ACS8MR_07890).
* UDP-2,3-bis(3-hydroxytetradecanoyl)glucosamine + Lipid X <=> Lipid A disaccharide. UDP-2,3-bis(3-hydroxytetradecanoyl)glucosamine + Lipid X <=> UDP + Lipid A disaccharide (R04606, EC 2.4.1.182). Catalysed by lipid-A-disaccharide synthase: lpxB (ACS8MR_17525).
* beta-D-Glucose 6-phosphate <=> D-Glucono-1,5-lactone 6-phosphate. beta-D-Glucose 6-phosphate + NAD+ <=> D-Glucono-1,5-lactone 6-phosphate + NADH + H+ (R10907, EC 1.1.1.363). Catalysed by glucose-6-phosphate 1-dehydrogenase: zwf.
* Glycolate + Oxygen <=> Glyoxylate + Hydrogen peroxide (R00475, EC 1.1.3.15). Catalysed by glycolate dehydrogenase FAD-linked subunit: glcD (ACS8MR_16310).
* Malonyl-[acp] methyl ester <=> 3-Ketoglutaryl-[acp] methyl ester. Malonyl-[acp] methyl ester + Malonyl-[acyl-carrier protein] <=> 3-Ketoglutaryl-[acp] methyl ester + CO2 + Acyl-carrier protein (R10115, EC 2.3.1.179, 2.3.1.41). Catalysed by 3-oxoacyl-[acyl-carrier-protein] synthase I: fabB; 3-oxoacyl-[acyl-carrier-protein] synthase II: fabF.
* Glutaryl-[acp] methyl ester <=> 3-Ketopimeloyl-[acp] methyl ester. Glutaryl-[acp] methyl ester + Malonyl-[acyl-carrier protein] <=> 3-Ketopimeloyl-[acp] methyl ester + CO2 + Acyl-carrier protein (R10119, EC 2.3.1.179, 2.3.1.41). Catalysed by 3-oxoacyl-[acyl-carrier-protein] synthase I: fabB; 3-oxoacyl-[acyl-carrier-protein] synthase II: fabF.
* GTP <=> 2,5-Diamino-6-(5-phospho-D-ribosylamino)pyrimidin-4(3H)-one. GTP + 4 H2O <=> Formate + 2,5-Diamino-6-(5-phospho-D-ribosylamino)pyrimidin-4(3H)-one + 2 Orthophosphate (R00425, EC 3.5.4.25). Catalysed by GTP cyclohydrolase II: ribA (ACS8MR_00595); 3,4-dihydroxy 2-butanone 4-phosphate synthase / GTP cyclohydrolase II: ribBA (ACS8MR_04375).
* D-Ribulose 5-phosphate <=> L-3,4-Dihydroxybutan-2-one 4-phosphate. D-Ribulose 5-phosphate <=> L-3,4-Dihydroxybutan-2-one 4-phosphate + Formate (R07281, EC 4.1.99.12). Catalysed by 3,4-dihydroxy 2-butanone 4-phosphate synthase / GTP cyclohydrolase II: ribBA.
* 5-Amino-6-(1-D-ribitylamino)uracil + L-3,4-Dihydroxybutan-2-one 4-phosphate <=> 6,7-Dimethyl-8-(D-ribityl)lumazine. 5-Amino-6-(1-D-ribitylamino)uracil + L-3,4-Dihydroxybutan-2-one 4-phosphate <=> 6,7-Dimethyl-8-(D-ribityl)lumazine + 2 H2O + Orthophosphate (R04457, EC 2.5.1.78). Catalysed by 6,7-dimethyl-8-ribityllumazine synthase: ribH (ACS8MR_04380).
* L-Homoserine <=> O-Succinyl-L-homoserine. Succinyl-CoA + L-Homoserine <=> CoA + O-Succinyl-L-homoserine (R01777, EC 2.3.1.46). Catalysed by homoserine O-acetyltransferase/O-succinyltransferase: metX (ACS8MR_19160).
* L-Homocysteine <=> L-Methionine. 5-Methyltetrahydropteroyltri-L-glutamate + L-Homocysteine <=> Tetrahydropteroyltri-L-glutamate + L-Methionine (R04405, EC 2.1.1.14). Catalysed by 5-methyltetrahydropteroyltriglutamate--homocysteine methyltransferase: metE (ACS8MR_17765).
* Cob(II)yrinate a,c diamide <=> Adenosyl cobyrinate a,c diamide. 2 ATP + 2 Cob(II)yrinate a,c diamide + [Reduced NADPH---hemoprotein reductase] <=> 2 Triphosphate + 2 Adenosyl cobyrinate a,c diamide + [Oxidized NADPH---hemoprotein reductase] (R12184, EC 2.5.1.17). Catalysed by cob(I)alamin adenosyltransferase: cobO (ACS8MR_13450).
* 5-Carboxy-2-pentenoyl-CoA <=> (3S)-3-Hydroxyadipyl-CoA. 5-Carboxy-2-pentenoyl-CoA + H2O <=> (3S)-3-Hydroxyadipyl-CoA (R06942, EC 4.2.1.17). Catalysed by 3-hydroxyacyl-CoA dehydrogenase / enoyl-CoA hydratase / 3-hydroxybutyryl-CoA epimerase / enoyl-CoA isomerase: fadB.
* (3S)-3-Hydroxyadipyl-CoA <=> 3-Oxoadipyl-CoA. (3S)-3-Hydroxyadipyl-CoA + NAD+ <=> 3-Oxoadipyl-CoA + NADH + H+ (R06941, EC 1.1.1.35). Catalysed by 3-hydroxyacyl-CoA dehydrogenase / enoyl-CoA hydratase / 3-hydroxybutyryl-CoA epimerase / enoyl-CoA isomerase: fadB.
* 3-Oxoadipyl-CoA <=> Succinyl-CoA. Succinyl-CoA + Acetyl-CoA <=> CoA + 3-Oxoadipyl-CoA (R00829, EC 2.3.1.16). Catalysed by acetyl-CoA acyltransferase: fadA.
* Oxaloacetate + Propanoyl-CoA <=> 2-Methylcitrate. 2-Methylcitrate + CoA <=> Propanoyl-CoA + Oxaloacetate + H2O (R00931, EC 2.3.3.5). Catalysed by 2-methylcitrate synthase: prpC.
* 2-Methylcitrate <=> 2-Methyl-trans-aconitate. 2-Methylcitrate <=> 2-Methyl-trans-aconitate + H2O (R11263, EC 4.2.1.117). Catalysed by 2-methylcitrate dehydratase (2-methyl-trans-aconitate forming): acnD (ACS8MR_14745).
* (Z)-But-2-ene-1,2,3-tricarboxylate <=> (2S,3R)-3-Hydroxybutane-1,2,3-tricarboxylate. (2S,3R)-3-Hydroxybutane-1,2,3-tricarboxylate <=> (Z)-But-2-ene-1,2,3-tricarboxylate + H2O (R04425, EC 4.2.1.99). Catalysed by aconitate hydratase 2 / 2-methylisocitrate dehydratase: acnB.
* (2S,3R)-3-Hydroxybutane-1,2,3-tricarboxylate <=> Succinate. (2S,3R)-3-Hydroxybutane-1,2,3-tricarboxylate <=> Pyruvate + Succinate (R00409, EC 4.1.3.30). Catalysed by methylisocitrate lyase: prpB (ACS8MR_14755).
* 3-Methylglutaconyl-CoA <=> (S)-3-Hydroxy-3-methylglutaryl-CoA. (S)-3-Hydroxy-3-methylglutaryl-CoA <=> 3-Methylglutaconyl-CoA + H2O (R02085, EC 4.2.1.18). Catalysed by methylglutaconyl-CoA hydratase: ACS8MR_08530.
* 2-C-Methyl-D-erythritol 2,4-cyclodiphosphate <=> 1-Hydroxy-2-methyl-2-butenyl 4-diphosphate. 2-C-Methyl-D-erythritol 2,4-cyclodiphosphate + 2 Reduced ferredoxin <=> 1-Hydroxy-2-methyl-2-butenyl 4-diphosphate + H2O + 2 Oxidized ferredoxin (R08689, EC 1.17.7.1). Catalysed by (E)-4-hydroxy-3-methylbut-2-enyl-diphosphate synthase: ispG (ACS8MR_02745).
* 2-C-Methyl-D-erythritol 2,4-cyclodiphosphate <=> 1-Hydroxy-2-methyl-2-butenyl 4-diphosphate. 1-Hydroxy-2-methyl-2-butenyl 4-diphosphate + H2O + Oxidized flavodoxin <=> 2-C-Methyl-D-erythritol 2,4-cyclodiphosphate + Reduced flavodoxin (R10859, EC 1.17.7.3). Catalysed by (E)-4-hydroxy-3-methylbut-2-enyl-diphosphate synthase: ispG.
* N-Acetyl-L-glutamate <=> N-Acetyl-L-glutamate 5-phosphate. ATP + N-Acetyl-L-glutamate <=> ADP + N-Acetyl-L-glutamate 5-phosphate (R02649, EC 2.7.2.8). Catalysed by acetylglutamate kinase: argB (ACS8MR_17725).
* N-Acetyl-L-glutamate 5-phosphate <=> N-Acetyl-L-glutamate 5-semialdehyde. N-Acetyl-L-glutamate 5-semialdehyde + Orthophosphate + NADP+ <=> N-Acetyl-L-glutamate 5-phosphate + NADPH + H+ (R03443, EC 1.2.1.38). Catalysed by N-acetyl-gamma-glutamyl-phosphate reductase: argC (ACS8MR_00065).
* N-(L-Arginino)succinate <=> L-Arginine + Fumarate. N-(L-Arginino)succinate <=> Fumarate + L-Arginine (R01086, EC 4.3.2.1). Catalysed by argininosuccinate lyase: argH (ACS8MR_00865).
* Anthraniloyl-CoA <=> 2-Methylquinolin-4-ol. Anthraniloyl-CoA + 2 Malonyl-CoA <=> 2-Methylquinolin-4-ol + 3 CO2 + 3 CoA (R12049, EC 2.3.1.-). Catalysed by acyl carrier protein: acpP (ACS8MR_08035).
* 7-Carboxy-7-carbaguanine <=> 7-Cyano-7-carbaguanine. 2 ATP + Ammonia + 7-Carboxy-7-carbaguanine <=> 2 AMP + 2 Diphosphate + 7-Cyano-7-carbaguanine (R09978, EC 6.3.4.20). Catalysed by 7-cyano-7-deazaguanine synthase: queC (ACS8MR_09225).
* 7-Cyano-7-carbaguanine <=> 7-Aminomethyl-7-carbaguanine. 7-Aminomethyl-7-carbaguanine + 2 NADP+ <=> 7-Cyano-7-carbaguanine + 2 NADPH + 2 H+ (R07605, EC 1.7.1.13). Catalysed by 7-cyano-7-deazaguanine reductase: queF (ACS8MR_06055).
* 2-Dehydro-3-deoxy-D-arabino-heptonate 7-phosphate <=> 3-Dehydroquinate. 2-Dehydro-3-deoxy-D-arabino-heptonate 7-phosphate <=> 3-Dehydroquinate + Orthophosphate (R03083, EC 4.2.3.4). Catalysed by 3-dehydroquinate synthase: aroB (ACS8MR_17310).
* 3-Dehydroquinate <=> 3-Dehydroshikimate. 3-Dehydroquinate <=> 3-Dehydroshikimate + H2O (R03084, EC 4.2.1.10). Catalysed by 3-dehydroquinate dehydratase II: aroQ (ACS8MR_02100).
* 10-Formyltetrahydrofolate <=> 5,10-Methenyltetrahydrofolate. 5,10-Methenyltetrahydrofolate + H2O <=> 10-Formyltetrahydrofolate + H+ (R01655, EC 3.5.4.9). Catalysed by methylenetetrahydrofolate dehydrogenase (NADP+) / methenyltetrahydrofolate cyclohydrolase: folD (ACS8MR_10770).
* 5,10-Methenyltetrahydrofolate <=> 5,10-Methylenetetrahydrofolate. 5,10-Methylenetetrahydrofolate + NADP+ <=> 5,10-Methenyltetrahydrofolate + NADPH (R01220, EC 1.5.1.5). Catalysed by methylenetetrahydrofolate dehydrogenase (NADP+) / methenyltetrahydrofolate cyclohydrolase: folD.
* D-Galactonate <=> 2-Dehydro-3-deoxy-D-galactonate. D-Galactonate <=> 2-Dehydro-3-deoxy-D-galactonate + H2O (R03033, EC 4.2.1.6). Catalysed by galactonate dehydratase: dgoD (ACS8MR_18315).
* IMP <=> Inosine. IMP + H2O <=> Inosine + Orthophosphate (R01126, EC 3.1.3.5, 3.1.3.-). Catalysed by 5'/3'-nucleotidase: surE (ACS8MR_04240); GMP/IMP 5'-nucleotidase: yrfG (ACS8MR_04425).
* AMP <=> Adenosine. AMP + H2O <=> Adenosine + Orthophosphate (R00183, EC 3.1.3.5). Catalysed by 5'/3'-nucleotidase: surE.
* L-Glutamine <=> Carbamoyl phosphate. 2 ATP + L-Glutamine + HCO3- + H2O <=> 2 ADP + Orthophosphate + L-Glutamate + Carbamoyl phosphate (R00575, EC 6.3.5.5). Catalysed by carbamoyl-phosphate synthase large subunit: carB (ACS8MR_01255); carbamoyl-phosphate synthase small subunit: carA (ACS8MR_01250).
* Orotate + 5-Phospho-alpha-D-ribose 1-diphosphate <=> Orotidine 5'-phosphate. Orotidine 5'-phosphate + Diphosphate <=> Orotate + 5-Phospho-alpha-D-ribose 1-diphosphate (R01870, EC 2.4.2.10). Catalysed by orotate phosphoribosyltransferase: pyrE (ACS8MR_20550).
* Urocanate <=> 4-Imidazolone-5-propanoate. 4-Imidazolone-5-propanoate <=> Urocanate + H2O (R02914, EC 4.2.1.49). Catalysed by urocanate hydratase: hutU (ACS8MR_09370).
* 8-Amino-7-oxononanoate <=> 7,8-Diaminononanoate. S-Adenosyl-L-methionine + 8-Amino-7-oxononanoate <=> S-Adenosyl-4-methylthio-2-oxobutanoate + 7,8-Diaminononanoate (R03231, EC 2.6.1.62). Catalysed by adenosylmethionine---8-amino-7-oxononanoate aminotransferase: bioA (ACS8MR_07625).
* (S)-Allantoin <=> Allantoate. (S)-Allantoin + H2O <=> Allantoate (R02425, EC 3.5.2.5). Catalysed by allantoinase: puuE (ACS8MR_16185).
* S-Adenosyl-L-homocysteine <=> S-Ribosyl-L-homocysteine. S-Adenosyl-L-homocysteine + H2O <=> S-Ribosyl-L-homocysteine + Adenine (R00194, EC 3.2.2.9). Catalysed by adenosylhomocysteine nucleosidase: mtnN.
* UDP-N-acetyl-alpha-D-glucosamine <=> UDP-N-acetyl-3-(1-carboxyvinyl)-D-glucosamine. Phosphoenolpyruvate + UDP-N-acetyl-alpha-D-glucosamine <=> UDP-N-acetyl-3-(1-carboxyvinyl)-D-glucosamine + Orthophosphate (R00660, EC 2.5.1.7). Catalysed by UDP-N-acetylglucosamine 1-carboxyvinyltransferase: murA (ACS8MR_07720).
* Chorismate <=> Anthranilate. Chorismate + Ammonia <=> Anthranilate + Pyruvate + H2O (R00985, EC 4.1.3.27). Catalysed by anthranilate synthase component I: trpE (ACS8MR_05185).
* Chorismate <=> Anthranilate. Chorismate + L-Glutamine <=> Anthranilate + Pyruvate + L-Glutamate (R00986, EC 4.1.3.27). Catalysed by anthranilate synthase component I: trpE.
* L-2,4-Diaminobutanoate <=> N(gamma)-Acetyldiaminobutyrate. L-2,4-Diaminobutanoate + Acetyl-CoA <=> N(gamma)-Acetyldiaminobutyrate + CoA (R06978, EC 2.3.1.178). Catalysed by L-2,4-diaminobutyric acid acetyltransferase: ectA (ACS8MR_10180).
* ADP-D-glycero-beta-D-manno-heptose <=> ADP-L-glycero-beta-D-manno-heptose (R05176, EC 5.1.3.20). Catalysed by ADP-L-glycero-D-manno-heptose 6-epimerase: rfaD (ACS8MR_00195).
* Homogentisate <=> 4-Maleylacetoacetate. Homogentisate + Oxygen <=> 4-Maleylacetoacetate (R02519, EC 1.13.11.5). Catalysed by homogentisate 1,2-dioxygenase: hmgA (ACS8MR_00480).
* 4-Maleylacetoacetate <=> 4-Fumarylacetoacetate (R03181, EC 5.2.1.2). Catalysed by maleylacetoacetate isomerase: maiA (ACS8MR_00470).
* Iminoaspartate <=> Quinolinate. Quinolinate + 2 H2O + Orthophosphate <=> Iminoaspartate + Glycerone phosphate (R04292, EC 2.5.1.72). Catalysed by quinolinate synthase: nadA (ACS8MR_16775).
* L-Aspartate <=> beta-Alanine. L-Aspartate <=> beta-Alanine + CO2 (R00489, EC 4.1.1.11). Catalysed by aspartate 1-decarboxylase: panD (ACS8MR_19235).
* N2-Succinyl-L-arginine <=> N2-Succinyl-L-ornithine. N2-Succinyl-L-arginine + 2 H2O <=> N2-Succinyl-L-ornithine + CO2 + 2 Ammonia (R04189, EC 3.5.3.23). Catalysed by succinylarginine dihydrolase: astB (ACS8MR_03145).
* N-Succinyl-L-glutamate 5-semialdehyde <=> N-Succinyl-L-glutamate. N-Succinyl-L-glutamate 5-semialdehyde + NAD+ + H2O <=> N-Succinyl-L-glutamate + NADH + H+ (R05049, EC 1.2.1.71). Catalysed by succinylglutamic semialdehyde dehydrogenase: astD (ACS8MR_03135).
* GTP <=> (8S)-3',8-Cyclo-7,8-dihydroguanosine 5'-triphosphate. GTP + S-Adenosyl-L-methionine + Reduced acceptor <=> (8S)-3',8-Cyclo-7,8-dihydroguanosine 5'-triphosphate + 5'-Deoxyadenosine + L-Methionine + Acceptor (R09394, EC 4.1.99.22). Catalysed by GTP 3',8-cyclase: moaA (ACS8MR_11610).
* Molybdopterin <=> Adenylated molybdopterin. ATP + Molybdopterin <=> Diphosphate + Adenylated molybdopterin (R09726, EC 2.7.7.75). Catalysed by molybdopterin adenylyltransferase: moaB (ACS8MR_10440).
* L-Glutamate <=> L-Glutamyl 5-phosphate. ATP + L-Glutamate <=> ADP + L-Glutamyl 5-phosphate (R00239, EC 2.7.2.11). Catalysed by glutamate 5-kinase: proB (ACS8MR_18235).
* Sulfate <=> Adenylyl sulfate. ATP + Sulfate <=> Diphosphate + Adenylyl sulfate (R00529, EC 2.7.7.4). Catalysed by bifunctional enzyme CysN/CysC: cysN (ACS8MR_20015); sulfate adenylyltransferase subunit 1: cysN (ACS8MR_04730); sulfate adenylyltransferase subunit 2: cysD (ACS8MR_04725), cysD (ACS8MR_20020).
* Adenylyl sulfate <=> 3'-Phosphoadenylyl sulfate. ATP + Adenylyl sulfate <=> ADP + 3'-Phosphoadenylyl sulfate (R00509, EC 2.7.1.25). Catalysed by bifunctional enzyme CysN/CysC: cysN.
* (R)-2-Methylmalate <=> 2-Methylmaleate. (R)-2-Methylmalate <=> 2-Methylmaleate + H2O (R03896, EC 4.2.1.35). Catalysed by 3-isopropylmalate/(R)-2-methylmalate dehydratase small subunit: leuD.
* 2-Methylmaleate <=> D-erythro-3-Methylmalate. 2-Methylmaleate + H2O <=> D-erythro-3-Methylmalate (R03898, EC 4.2.1.35). Catalysed by 3-isopropylmalate/(R)-2-methylmalate dehydratase small subunit: leuD.
* D-erythro-3-Methylmalate <=> 2-Oxobutanoate. 2-Oxobutanoate + CO2 + NADH + H+ <=> D-erythro-3-Methylmalate + NAD+ (R00994, EC 1.1.1.85). Catalysed by 3-isopropylmalate dehydrogenase: leuB.
* UDP-alpha-D-galactose <=> UDP-glucose. UDP-glucose <=> UDP-alpha-D-galactose (R00291, EC 5.1.3.2). Catalysed by UDP-glucose 4-epimerase: galE (ACS8MR_08840).

This pathway is Metabolic pathways - Halomonas litopenaei.
KEGG pathway hlb01100
